A KEGG organism pathway
Organism: Rickettsia prowazekii BuV67-CWPP (Prokaryotes > Bacteria > Alphaproteobacteria > Rickettsia)
Genes are placed on KEGG's reference pathway by orthology. The organism may not use every step.

[Genes]
MA1_02530: single-stranded-DNA-specific exonuclease RecJ [K07462; EC 3.1.-.-]
MA1_04045: single-stranded DNA-binding protein [K03111]
recF (MA1_00130): recombination protein F [K03629]
recO (MA1_02630): DNA repair protein RecO [K03584]
recR (MA1_02130): recombination protein RecR [K06187]
recA (MA1_03685): recombinase A [K03553]
ruvA (MA1_01870): Holliday junction DNA helicase RuvA [K03550]
ruvB (MA1_01875): Holliday junction DNA helicase RuvB [K03551; EC 5.6.2.4]
ruvC (MA1_00570): Holliday junction resolvase [K01159; EC 3.1.21.10]
MA1_02840: ATP-dependent DNA helicase RecG [K03655; EC 5.6.2.4]
dnaE (MA1_03765): DNA polymerase III subunit alpha [K02337; EC 2.7.7.7]
MA1_02035: DNA polymerase III subunit beta [K02338; EC 2.7.7.7]
MA1_04185: DNA polymerase III subunits gamma and tau [K02343; EC 2.7.7.7]
holA (MA1_00920): DNA polymerase III subunit delta [K02340; EC 2.7.7.7]
MA1_00830: DNA polymerase III subunit delta' [K02341; EC 2.7.7.7]
MA1_03535: DNA polymerase III subunit epsilon [K02342; EC 2.7.7.7]
MA1_04220: DNA polymerase III subunit chi [K02339; EC 2.7.7.7]
MA1_02590: primosome assembly protein PriA [K04066; EC 5.6.2.4]

This pathway is Homologous recombination - Rickettsia prowazekii BuV67-CWPP.
KEGG pathway rpo03440
Class: Genetic Information Processing > Replication and repair

Homologous recombination (HR) is essential for the accurate repair of DNA double-strand breaks (DSBs), potentially lethal lesions. HR takes place in the late S-G2 phase of the cell cycle and involves the generation of a single-stranded region of DNA, followed by strand invasion, formation of a Holliday junction, DNA synthesis using the intact strand as a template, branch migration and resolution. It is investigated that RecA/Rad51 family proteins play a central role. The breast cancer susceptibility protein Brca2 and the RecQ helicase BLM (Bloom syndrome mutated) are tumor suppressors that maintain genome integrity, at least in part, through HR.
